XR_SR (itsamit/BovineGut), a genome-scale metabolic model of an organism or community that the file does not name: subsystems with one or two reactions
The model file names no subsystems; reactions are grouped by the subsystem or pathway that their identifiers have in BiGG, VMH, KEGG or MetaCyc, so a group may be only a fragment of its pathway.

superpathway of purines degradation in plants
- Guanosine + H2O + H+ <=> NH3 + Xanthosine in the c0sr. Guanosine aminohydrolase (EC 3.5.4.15), encoded by fig|6666666.1104745.peg.387.
- Guanosine + H2O + H+ <=> NH3 + Xanthosine in the c0pr. Guanosine aminohydrolase (EC 3.5.4.15), encoded by fig|6666666.670881.peg.490.

glycerol-3-phosphate to cytochrome bo oxidase electron transfer
- Glycerol-3-phosphate + Ubiquinone-8 => Glycerone-phosphate + Ubiquinol-8 in the c0sr. sn glycerol 3 phosphate ubiquinone 8 oxidoreductase (EC 1.1.5.3, 1.1.99.5), encoded by (fig|6666666.1104745.peg.2670) and (fig|6666666.1104745.peg.2671).
- Glycerol-3-phosphate + 2-Demethylmenaquinone 8 => Glycerone-phosphate + 2-Demethylmenaquinol 8 in the c0sr. anaerobic glycerol 3 phosphate dehydrogenase (EC 1.1.5.3, 1.1.99.5), encoded by (fig|6666666.1104745.peg.2671) and (fig|6666666.1104745.peg.2670).

superpathway of (Kdo)2-lipid A biosynthesis
- D-Arabinose5-phosphate <=> D-Ribulose5-phosphate in the c0sr. D arabinose 5 phosphate aldose ketose isomerase (EC 5.3.1.13), encoded by fig|6666666.1104745.peg.2258.
- D-Arabinose5-phosphate <=> D-Ribulose5-phosphate in the c0pr. D arabinose 5 phosphate aldose ketose isomerase (EC 5.3.1.13), encoded by fig|6666666.670881.peg.1359.

Ethylbenzene degradation
- 2-Hydroxy-6-oxo-octa-2,4-dienoate + H2O <=> Propionate + Oxopent-4-enoate + H+ in the c0sr. 2-Hydroxy-6-oxo-octa-2,4-dienoate acylhydrolase (EC 3.7.1.-), encoded by fig|6666666.1104745.peg.1707.
- 2-Hydroxy-6-oxo-octa-2,4-dienoate + H2O <=> Propionate + Oxopent-4-enoate + H+ in the c0pr. 2-Hydroxy-6-oxo-octa-2,4-dienoate acylhydrolase (EC 3.7.1.-), encoded by fig|6666666.670881.peg.1149.

(aminomethyl)phosphonate degradation
- H2O + PPi => 2 Phosphate + H+ in the c0sr. diphosphate phosphohydrolase (EC 3.6.1.1), encoded by fig|6666666.1104745.peg.2458.

Selenocompound metabolism
- Selenate + ATP <=> Adenylylselenate + PPi + H+ in the c0sr. ATP selenate adenylyltransferase (EC 2.7.7.4), encoded by fig|6666666.1104745.peg.174.
- Selenophosphate + L-Seryl-tRNA(Sec) + H+ <=> L-Selenocysteinyl-tRNA(Sec) + Phosphate in the c0sr. selenophosphate L seryl tRNASec selenium transferase (EC 2.9.1.1), encoded by fig|6666666.1104745.peg.2122.

2-deoxy-D-glucose 6-phosphate degradation
- 2-Deoxy-D-gluconate + NAD <=> 3-Dehydro-2-deoxy-D-gluconate + NADH + H+ in the c0sr. 2-deoxy-D-gluconate 3-dehydrogenase (EC 1.1.1.125), encoded by fig|6666666.1104745.peg.2259.
- 2-Deoxy-D-gluconate + NAD <=> 3-Dehydro-2-deoxy-D-gluconate + NADH + H+ in the c0pr. 2-deoxy-D-gluconate 3-dehydrogenase (EC 1.1.1.125), encoded by fig|6666666.670881.peg.2410.

poly(ribitol phosphate) wall teichoic acid biosynthesis I (B. subtilis)
- UDP-N-acetyl-D-mannosamine + Undecaprenyl diphospho N-acetyl-glucosamine <=> N-Acetyl-beta-D-mannosaminyl-1,4-N-acetyl-D- glucosaminyldiphosphoundecaprenol + UDP in the c0sr. UDP N acetyl D mannosamine N acetyl beta D glucosaminyldiphosphoundecaprenol beta 1 4 N acetylmannosaminyltransferase (EC 2.4.1.187), encoded by fig|6666666.1104745.peg.2289.
- UDP-N-acetyl-D-mannosamine + Undecaprenyl diphospho N-acetyl-glucosamine <=> UDP + N-Acetyl-beta-D-mannosaminyl-1,4-N-acetyl-D- glucosaminyldiphosphoundecaprenol in the c0pr. UDP-N-acetyl-D-mannosamine:N-acetyl-beta-D-glucosaminyldiphosphoundecaprenol beta-1,4-N-acetylmannosaminyltransferase (EC 2.4.1.187), no gene assigned.

Sulfur metabolism
- APS + FADH2 => FAD + AMP + 2 H+ + Sulfite in the c0sr. AMP sulfite acceptor oxidoreductase adenosine 5 phosphosulfate forming (EC 1.8.99.2), encoded by (fig|6666666.1104745.peg.1299) and (fig|6666666.1104745.peg.1300).
- 3 H+ + 3 NADPH + Sulfite => H2S + 3 H2O + 3 NADP in the c0sr. hydrogen-sulfide:NADP+ oxidoreductase (EC 1.8.1.2, 1.8.2.2), encoded by unknown gene.

fructan biosynthesis
- 2 Sucrose <=> 1F-beta-D-Fructosylsucrose + D-Glucose in the c0sr. sucrose sucrose 1 beta D fructosyltransferase (EC 2.4.1.99), encoded by fig|6666666.1104745.peg.2775 or fig|6666666.1104745.peg.1015.

glycerol degradation I
- Glycerol [c0sr] <=> Glycerol [extracellular space]. glycerol transport in/out via diffusion reversible, encoded by fig|6666666.1104745.peg.2675.

citrate lyase activation
- ATP + Dephospho-CoA <=> Adenine + 2'-(5''-triphosphoribosyl)-3'-dephospho-CoA in the c0sr. ATP 3 dephospho CoA 5 triphosphoribosyltransferase (EC 2.4.2.52, 2.7.8.25), encoded by fig|6666666.1104745.peg.2682.
- ATP + Dephospho-CoA <=> 2'-(5''-triphosphoribosyl)-3'-dephospho-CoA + Adenine in the c0pr. ATP 3 dephospho CoA 5 triphosphoribosyltransferase (EC 2.4.2.52, 2.7.8.25), encoded by fig|6666666.670881.peg.2380.

Clavulanic acid biosynthesis
- L-Arginine + Glyceraldehyde3-phosphate <=> L-N2-(2-Carboxyethyl)arginine + Phosphate + H+ in the c0sr. rxn03762 (EC 2.5.1.66), encoded by fig|6666666.1104745.peg.2131.
- L-Arginine + Glyceraldehyde3-phosphate <=> L-N2-(2-Carboxyethyl)arginine + Phosphate + H+ in the c0pr. rxn03762 (EC 2.5.1.66), encoded by fig|6666666.670881.peg.3065.

1,3-propanediol biosynthesis (engineered)
- D-Glucose [extracellular space] + H+ [extracellular space] <=> D-Glucose [c0sr] + H+ [c0sr]. D-glucose transport in via proton symport, encoded by fig|6666666.1104745.peg.859 or fig|6666666.1104745.peg.2095 or fig|6666666.1104745.peg.820.
- D-Glucose [extracellular space] + H+ [extracellular space] <=> D-Glucose [c0pr] + H+ [c0pr]. D-glucose transport in via proton symport, encoded by fig|6666666.670881.peg.2163.

DDT degradation
- 6-Oxo-2-hydroxy-7-(4'-chlorophenyl)-3,8,8-trichloroocta-2E,4E,7E- trienoate + H2O <=> 2-(4'-Chlorophenyl)-3,3-dichloropropenoate + 2-Hydroxy-3-chloropenta-2,4-dienoate + H+ in the c0sr. rxn06905 (EC 3.7.1.-), encoded by fig|6666666.1104745.peg.1707.
- 6-Oxo-2-hydroxy-7-(4'-chlorophenyl)-3,8,8-trichloroocta-2E,4E,7E- trienoate + H2O <=> 2-(4'-Chlorophenyl)-3,3-dichloropropenoate + 2-Hydroxy-3-chloropenta-2,4-dienoate + H+ in the c0pr. rxn06905 (EC 3.7.1.-), encoded by fig|6666666.670881.peg.1149.

Chloroalkane and chloroalkene degradation
- trans-3-Chloro-2-propene-1-ol + NAD <=> 3-Chloroallyl aldehyde + NADH + H+ in the c0sr. trans-3-Chloro-2-propene-1-ol:NAD+ oxidoreductase (EC 1.1.1.1), encoded by fig|6666666.1104745.peg.243.
- cis-3-Chloro-2-propene-1-ol + NAD <=> cis-3-Chloroallyl aldehyde + NADH + H+ in the c0sr. cis-3-Chloro-2-propene-1-ol:NAD+ oxidoreductase (EC 1.1.1.1), encoded by fig|6666666.1104745.peg.243.

rubber biosynthesis
- Isopentenyldiphosphate + Farnesyldiphosphate => trans,trans,cis-Geranylgeranyl diphosphate + PPi + H+ in the c0sr. Farnesyl diphosphate Isopentenyl diphosphate farnesyl cistransferase (EC 2.5.1.-), encoded by fig|6666666.1104745.peg.1134.
- Isopentenyldiphosphate + Farnesyldiphosphate => trans,trans,cis-Geranylgeranyl diphosphate + PPi + H+ in the c0pr. Farnesyl diphosphate Isopentenyl diphosphate farnesyl cistransferase (EC 2.5.1.-), encoded by fig|6666666.670881.peg.2392.

galactitol degradation
- NAD + Galactitol 1-phosphate <=> L-Tagatose 6-phosphate + NADH in the c0sr. galactitol-1-phosphate:NAD+ oxidoreductase (EC 1.1.1.251), encoded by fig|6666666.1104745.peg.226 or fig|6666666.1104745.peg.192.

glycerol degradation V
- Glycerone + Phosphoenolpyruvate <=> Pyruvate + Glycerone-phosphate in the c0sr. Phosphoenolpyruvate:glycerone phosphotransferase (EC 2.7.1.121), encoded by fig|6666666.1104745.peg.1740 or fig|6666666.1104745.peg.1740 or fig|6666666.1104745.peg.1739 or fig|6666666.1104745.peg.1717 or fig|6666666.1104745.peg.1524 or fig|6666666.1104745.peg.1738 or fig|6666666.1104745.peg.1716.

Fatty Acid Degradation
- 1-Alcohol + NAD <=> RCHO + NADH + H+ in the c0sr. primary_alcohol:NAD+ oxidoreductase (EC 1.1.1.1, 1.1.1.71), encoded by fig|6666666.1104745.peg.243.
- (S)-3-Hydroxybutyryl-CoA <=> Crotonyl-CoA + H2O in the c0sr. (S)-3-Hydroxybutanoyl-CoA hydro-lyase (EC 4.2.1.-, 4.2.1.17, 4.2.1.55), encoded by fig|6666666.1104745.peg.365.

heterolactic fermentation
- 6-Phospho-D-gluconate + NAD <=> NADH + CO2 + D-Ribulose5-phosphate in the c0sr. rxn11040 (EC 1.1.1.343, 1.1.1.44), encoded by fig|6666666.1104745.peg.2705.

superpathway of phospholipid biosynthesis II (plants)
- N-Methylethanolamine phosphate + CTP <=> CDP-N-methylethanolamine + PPi in the c0sr. CTP:N-methylethanolamine-phosphate cytidylyltransferase (EC 2.7.7.57), encoded by fig|6666666.1104745.peg.717.
- N-Methylethanolamine phosphate + CTP <=> CDP-N-methylethanolamine + PPi in the c0pr. CTP:N-methylethanolamine-phosphate cytidylyltransferase (EC 2.7.7.57), encoded by fig|6666666.670881.peg.2043.

ATP biosynthesis
- ADP [c0sr] + Phosphate [c0sr] + 4 H+ [extracellular space] <=> H2O [c0sr] + ATP [c0sr] + 3 H+ [c0sr]. F1 ATPase (EC 3.6.3.14, 7.1.2.2), encoded by (fig|6666666.1104745.peg.17) and unknown genes and (fig|6666666.1104745.peg.16) and (fig|6666666.1104745.peg.15) and (fig|6666666.1104745.peg.18) and unknown gene and (fig|6666666.1104745.peg.19).
- ADP [c0pr] + Phosphate [c0pr] + 4 H+ [extracellular space] => H2O [c0pr] + ATP [c0pr] + 3 H+ [c0pr]. F1 ATPase (EC 3.6.3.14, 7.1.2.2), encoded by unknown genes and fig|6666666.670881.peg.1261 and fig|6666666.670881.peg.1267 and unknown gene and fig|6666666.670881.peg.1265 and fig|6666666.670881.peg.1266 and fig|6666666.670881.peg.1260 and fig|6666666.670881.peg.1259. Closed in the default model.

Biotin metabolism
- 8-Amino-7-oxononanoate + S-Adenosyl-L-methionine <=> 7-8-Diaminononanoate + S-Adenosyl-4-methylthio-2-oxobutanoate in the c0sr. S-Adenosyl-L-methionine:8-amino-7-oxononanoate aminotransferase (EC 2.6.1.62), encoded by fig|6666666.1104745.peg.982.

adenosylcobalamin biosynthesis II (aerobic)
- S-Adenosyl-L-methionine + UroporphyrinogenIII => Precorrin 1 + S-Adenosyl-homocysteine + H+ in the c0sr. S-adenosyl-L-methionine:uroporphyrinogen-III C-methyltransferase (EC 2.1.1.107), encoded by fig|6666666.1104745.peg.1465.
- S-Adenosyl-L-methionine + Precorrin 1 => Precorrin 2 + S-Adenosyl-homocysteine in the c0sr. S-adenosyl-L-methionine:precorrin-1 C-methyltransferase (EC 2.1.1.107), encoded by fig|6666666.1104745.peg.1465.

Dioxin degradation
- 2-Hydroxy-6-oxo-(2'-aminophenyl)-hexa-2,4-dienoate + H2O <=> H+ + Anthranilate + Oxopent-4-enoate in the c0sr. 2-Hydroxy-6-oxo-(2'-aminophenyl)-hexa-2,4-dienoate benzoylhydrolase (EC 3.7.1.-, 3.7.1.13), encoded by fig|6666666.1104745.peg.1707.
- 2-Hydroxy-6-oxo-(2'-aminophenyl)-hexa-2,4-dienoate + H2O <=> H+ + Anthranilate + Oxopent-4-enoate in the c0pr. 2-Hydroxy-6-oxo-(2'-aminophenyl)-hexa-2,4-dienoate benzoylhydrolase (EC 3.7.1.-, 3.7.1.13), encoded by fig|6666666.670881.peg.1149.

lactose degradation II
- 3-Ketolactose + H2O <=> 3-Keto-beta-D-galactose + beta-D-Glucose in the c0sr. 3-Ketolactose galactohydrolase (EC 3.2.1.23), encoded by fig|6666666.1104745.peg.925 or fig|6666666.1104745.peg.144.
- 3-Ketolactose + H2O <=> 3-Keto-beta-D-galactose + beta-D-Glucose in the c0pr. 3-Ketolactose galactohydrolase (EC 3.2.1.23), encoded by fig|6666666.670881.peg.1600 or fig|6666666.670881.peg.78 or fig|6666666.670881.peg.1651 or fig|6666666.670881.peg.2892 or fig|6666666.670881.peg.1140 or fig|6666666.670881.peg.713 or fig|6666666.670881.peg.714 or fig|6666666.670881.peg.2010 or fig|6666666.670881.peg.1679 or fig|6666666.670881.peg.1545.

ophiobolin F biosynthesis
- Isopentenyldiphosphate + Geranylgeranyl diphosphate => pendp + PPi + H+ in the c0sr. geranylgeranyl diphosphate isopentenyl diphosphate transtransferase (EC 2.5.1.81), encoded by fig|6666666.1104745.peg.30 or fig|6666666.1104745.peg.2654.

Metabolism of xenobiotics by cytochrome P450
- Chloral hydrate + NADH + H+ <=> Trichloroethanol + H2O + NAD in the c0sr. Trichloroethanol:NAD+ oxidoreductase (EC 1.1.1.1), encoded by fig|6666666.1104745.peg.243.

L-lysine biosynthesis V
- N2-Acetyl-L-aminoadipyl-delta-phosphate + NADPH + H+ => N2-Acetyl-L-aminoadipate semialdehyde + NADP + Phosphate in the c0sr. rxn04658 (EC 1.2.1.-), encoded by fig|6666666.1104745.peg.569.
- N2-Acetyl-L-aminoadipyl-delta-phosphate + NADPH + H+ => N2-Acetyl-L-aminoadipate semialdehyde + NADP + Phosphate in the c0pr. rxn04658 (EC 1.2.1.-), encoded by fig|6666666.670881.peg.47.

Sesquiterpenoid and triterpenoid biosynthesis
- Farnesyldiphosphate <=> alpha-Farnesene + PPi + H+ in the c0sr. 2E 6E farnesyl diphosphate lyase 3E 6E alpha farnesene forming (EC 4.2.3.46), encoded by fig|6666666.1104745.peg.726.
- Farnesyldiphosphate <=> alpha-Farnesene + PPi + H+ in the c0pr. 2E 6E farnesyl diphosphate lyase 3E 6E alpha farnesene forming (EC 4.2.3.46), encoded by fig|6666666.670881.peg.558.

Carbon fixation pathways in prokaryotes
- Fumarate + FADH2 => FAD + Succinate + H+ in the c0sr. Succinate:(acceptor) oxidoreductase (EC 1.3.99.1), encoded by (fig|6666666.1104745.peg.1577 or fig|6666666.1104745.peg.1199) and (fig|6666666.1104745.peg.1200 or fig|6666666.1104745.peg.1576) and (fig|6666666.1104745.peg.1578).
- Fumarate + FADH2 => FAD + Succinate + H+ in the c0pr. Succinate:(acceptor) oxidoreductase (EC 1.3.99.1), encoded by fig|6666666.670881.peg.2548 and unknown gene and fig|6666666.670881.peg.2547.

Styrene degradation
- Acrylamide + H2O => Acrylate + NH3 in the c0sr. AMID5 (EC 3.5.1.4), encoded by fig|6666666.1104745.peg.2684.

sedoheptulose bisphosphate bypass
- ATP + Sedoheptulose7-phosphate <=> ADP + H+ + Sedoheptulose 1,7-bisphosphate in the c0sr. ATP:Sedoheptulose 7-phosphate 1-phosphotransferase (EC 2.7.1.11), encoded by fig|6666666.1104745.peg.1964 or fig|6666666.1104745.peg.2114.
- ATP + Sedoheptulose7-phosphate <=> ADP + H+ + Sedoheptulose 1,7-bisphosphate in the c0pr. ATP:Sedoheptulose 7-phosphate 1-phosphotransferase (EC 2.7.1.11), encoded by fig|6666666.670881.peg.1269 or fig|6666666.670881.peg.2978 or fig|6666666.670881.peg.2977.

L-cysteine degradation III
- HCN + Mercaptopyruvate <=> Thiocyanate + Pyruvate + H+ in the c0sr. 3-mercaptopyruvate:cyanide sulfurtransferase (EC 2.8.1.2), encoded by fig|6666666.1104745.peg.2465.

Monoterpenoid biosynthesis
- H2O + Geranyldiphosphate <=> Linalool + PPi + H+ in the c0sr. geranyl-diphosphate diphosphate-lyase [(3R)-linalool-forming] (EC 4.2.3.26), encoded by fig|6666666.1104745.peg.948.

2'-deoxymugineic acid phytosiderophore biosynthesis
- 3 S-Adenosyl-L-methionine => Nicotianamine + 4 H+ + 3 5-Methylthioadenosine in the c0sr. S adenosyl L methionine S adenosyl L methionine 3 amino 3 carboxypropyltransferase (EC 2.5.1.43), encoded by fig|6666666.1104745.peg.1294.
- 3 S-Adenosyl-L-methionine <=> Nicotianamine + 4 H+ + 3 5-Methylthioadenosine in the c0pr. S adenosyl L methionine S adenosyl L methionine 3 amino 3 carboxypropyltransferase (EC 2.5.1.43), encoded by fig|6666666.670881.peg.2916.

L-isoleucine degradation I
- 3MOP + CoA + NAD => NADH + 2-Methylbutyryl-CoA + CO2 in the c0sr. S 3 methyl 2 oxopentanoate NAD plus 2 oxidoreductase CoA methylbutanoylating (EC 1.2.1.-, 1.2.1.25), encoded by unknown gene.
- 3MOP + NAD + CoA => NADH + 2-Methylbutyryl-CoA + CO2 in the c0pr. S 3 methyl 2 oxopentanoate NAD plus 2 oxidoreductase CoA methylbutanoylating (EC 1.2.1.-, 1.2.1.25), encoded by unknown gene.

L-leucine degradation I
- NAD + 4MOP + CoA => CO2 + Isovaleryl-CoA + NADH in the c0sr. 4 methyl 2 oxopentanoate NAD plus oxidoreductase CoA mehtylpropanoylating (EC 1.2.1.25), encoded by unknown gene.
- 4MOP + CoA + NAD => Isovaleryl-CoA + CO2 + NADH in the c0pr. 4 methyl 2 oxopentanoate NAD plus oxidoreductase CoA mehtylpropanoylating (EC 1.2.1.25), encoded by unknown gene.

superpathway of branched chain amino acid biosynthesis
- (2R)-2,3-dihydroxy-3-methylbutanoate + NADP <=> NADPH + H+ + (2S)-2-hydroxy-2-methyl-3-oxobutanoate in the c0sr. (R)-2,3-Dihydroxy-3-methylbutanoate:NADP+ oxidoreductase (isomerizing) (EC 1.1.1.86), no gene assigned.
- 2-Aceto-2-hydroxybutanoate + H+ + NADPH => 2,3-Dihydroxy-3-methylvalerate + NADP in the c0pr. ketol-acid reductoisomerase (2-Acetolactate) (EC 1.1.1.86), encoded by unknown gene.

S-adenosyl-L-methionine cycle I
- S-Ribosylhomocysteine => Homocysteine + 4-5-dihydroxy-2-3-pentanedione in the c0pr. S ribosylhomocysteine lyase (EC 4.4.1.21), encoded by fig|6666666.670881.peg.123.

Biosynthesis of 12-, 14- and 16-membered macrolides
- dTDP-D-desosamine + 10-Deoxymethynolide <=> dTDP + YC-17 in the c0pr. dTDP 3 dimethylamino 3 4 6 trideoxy alpha D glucopyranose 10 deoxymethynolide 3 dimethylamino 4 6 dideoxy alpha D glucosyltransferase (EC 2.4.1.277), encoded by fig|6666666.670881.peg.1815.
- Narbonolide + dTDP-D-desosamine <=> Narbomycin + dTDP in the c0pr. dTDP 3 dimethylamino 3 4 6 trideoxy alpha D glucopyranose narbonolide 3 dimethylamino 4 6 dideoxy alpha D glucosyltransferase (EC 2.4.1.277), encoded by fig|6666666.670881.peg.1815.

pyruvate fermentation to opines
- beta-Alanopine + H2O + NAD <=> beta-Alanine + NADH + Pyruvate + H+ in the c0pr. N D 1 carboxyethyl beta alanine NAD plus oxidoreductase beta alanine forming (EC 1.5.1.26), encoded by fig|6666666.670881.peg.1348.

Steroid biosynthesis
- Cycloartenol + S-Adenosyl-L-methionine <=> S-Adenosyl-homocysteine + 24-Methylenecycloartanol + H+ in the c0pr. rxn07312 (EC 2.1.1.41), encoded by fig|6666666.670881.peg.1347.
- Zymosterol + S-Adenosyl-L-methionine <=> Fecosterol + S-Adenosyl-homocysteine + H+ in the c0pr. S-Adenosyl-L-methionine:zymosterol C-methyltransferase (EC 2.1.1.41), encoded by fig|6666666.670881.peg.1347.

Lipoic acid metabolism
- Lipoate + ATP <=> Lipoyl-AMP + PPi in the c0pr. ATP:lipoate adenylyltransferase (EC 2.7.7.63), encoded by fig|6666666.670881.peg.2160.

succinoglycan biosynthesis
- UDP-galactose + Undecaprenylphosphate <=> alpha-D-Galactosyl-diphosphoundecaprenol + UMP in the c0pr. UDP galactose:undecaprenyl-phosphate galactose phosphotransferase (EC 2.7.8.6), encoded by fig|6666666.670881.peg.1453.

Indole alkaloid biosynthesis
- 16-Methoxy-2,3-dihydro-3-hydroxytabersonine + S-Adenosyl-L-methionine <=> Deacetoxyvindoline + S-Adenosyl-homocysteine + H+ in the c0pr. S Adenosyl L methionine 16 methoxy 2 3 dihydro 3 hydroxytabersonine N methyltransferase (EC 2.1.1.99), encoded by fig|6666666.670881.peg.2566.

glucose and glucose-1-phosphate degradation
- H2O + Glucose-1-phosphate => Phosphate + D-Glucose in the c0pr. D-Glucose-1-phosphate phosphohydrolase (EC 3.1.3.10), encoded by fig|6666666.670881.peg.2917.

Caprolactam degradation
- Cyclohexanamine + H2O + O2 <=> Cyclohexanone + NH3 + H2O2 in the c0pr. Cyclohexylamine:oxygen oxidoreductase (deaminating) (EC 1.4.3.12), encoded by fig|6666666.670881.peg.2099.

enterobacterial common antigen biosynthesis
- UDP-N-acetylglucosamine + Undecaprenylphosphate <=> Undecaprenyl diphospho N-acetyl-glucosamine + UMP in the c0pr. UDP N acetyl D glucosamine undecaprenyl phosphate N acetyl D glucosamine phosphotransferase (EC 2.7.8.33), encoded by fig|6666666.670881.peg.110.

superpathway of phospholipid biosynthesis I (bacteria)
- Glycerol-3-phosphate + strcoa => 1-octadecanoyl-sn-glycerol 3-phosphate + CoA in the c0pr. acyl CoA sn glycerol 3 phosphate 1 O acyltransferase (EC 2.3.1.15), encoded by unknown gene.

L-lysine biosynthesis I
- L-Aspartate4-semialdehyde + Pyruvate => Dihydrodipicolinate + 2 H2O + H+ in the c0pr. L Aspartate 4 semialdehyde hydro lyase adding pyruvate and cyclizing (EC 4.2.1.52), encoded by unknown gene.

Butirosin and neomycin biosynthesis
- NADH + FMN + H+ => NAD + FMNH2 in the c0pr. FMNH2:NAD+ oxidoreductase (EC 1.5.1.-, 1.5.1.29, 1.5.1.39), no gene assigned.

aminopropanol phosphate biosynthesis II
- L-2-Amino-acetoacetate + H+ => CO2 + Aminoacetone in the c0pr. L-2-amino-3-oxobutanoate decarboxylation (spontaneous), no gene assigned.